Pantothenate and CoA biosynthesis in Brucella abortus biovar 1 (strain 9-941)
Subsystem of Path2Models BMID000000141881, a genome-scale metabolic model of Brucella abortus biovar 1 (strain 9-941). It holds 23 reactions and 29 genes.
The model assigns no subsystems; reactions are grouped by the KEGG pathway of their KEGG reaction, so a group may be only a fragment of its pathway. Arrows are two-way because the pipeline did not curate directions.

1. pyruvate:pyruvate acetaldehydetransferase (decarboxylating) (MNXR392_i), EC 2.2.1.6, 4.1.3.18
   H(+) + 2 pyruvate ⇌ CO(2) + 2-acetyllactate  (intracellular)
   Genes: BruAb1_1384 or BruAb1_1385 or BruAb2_0288 or MetaCyc_GJC2_1415_MONOMER or MetaCyc_GJC2_2497_MONOMER or MetaCyc_GJC2_1414_MONOMER

2. 2,3-Dihydroxy-3-methylbutanoate:NADP+ oxidoreductase (isomerizing) (MNXR3145_i), EC 1.1.1.86
   H(+) + 2-acetyllactate + NADPH ⇌ NADP(+) + 2,3-dihydroxy-3-methylbutanoate  (intracellular)
   Genes: BruAb1_1376 or MetaCyc_GJC2_1405_MONOMER

3. 2,3-Dihydroxy-3-methylbutanoate hydro-lyase (MNXR1535_i), EC 4.2.1.9
   2,3-dihydroxy-3-methylbutanoate ⇌ H2O + 3-methyl-2-oxobutanoate  (intracellular)
   Genes: BruAb1_0096 or BruAb2_0293 or MetaCyc_GJC2_2502_MONOMER or MetaCyc_GJC2_97_MONOMER

4. L-Valine:2-oxoglutarate aminotransferase (MNXR32586_i), EC 2.6.1.42, 2.6.1.6
   3-methyl-2-oxobutanoate + L-glutamate ⇌ L-valine zwitterion + 2-oxoglutarate  (intracellular)
   Genes: BruAb2_0559

5. 5,10-Methylenetetrahydrofolate:3-methyl-2-oxobutanoate hydroxymethyltransferase (MNXR3626_i), EC 2.1.2.11
   (6R)-5,10-methylenetetrahydrofolate + H2O + 3-methyl-2-oxobutanoate ⇌ (6S)-5,6,7,8-tetrahydrofolate + 2-dehydropantoate  (intracellular)
   Genes: BruAb1_0356 or MetaCyc_GJC2_362_MONOMER

6. (R)-Pantoate:NADP+ 2-oxidoreductase (MNXR1788_i), EC 1.1.1.169
   H(+) + NADPH + 2-dehydropantoate ⇌ NADP(+) + (R)-pantoate  (intracellular)

7. 5,6-Dihydrouracil:NADP+ oxidoreductase (MNXR1810_i), EC 1.3.1.1, 1.3.1.2
   H(+) + uracil + NADPH ⇌ NADP(+) + 5,6-dihydrouracil  (intracellular)
   Genes: MetaCyc_GJC2_314_MONOMER

8. 5,6-Dihydrouracil:NAD+ oxidoreductase (MNXR5810_i), EC 1.3.1.1
   H(+) + NADH(2-) + uracil ⇌ 5,6-dihydrouracil + NAD(+)  (intracellular)
   Genes: MetaCyc_GJC2_314_MONOMER

9. 5,6-Dihydrouracil amidohydrolase (MNXR1580_i), EC 3.5.2.2
   H2O + 5,6-dihydrouracil ⇌ H(+) + N-carbamoyl-beta-alaninate  (intracellular)
   Genes: MetaCyc_GJC2_2760_MONOMER

10. N-Carbamoyl-beta-alanine amidohydrolase (MNXR5290_i), EC 3.5.1.6
   2 H(+) + H2O + N-carbamoyl-beta-alaninate ⇌ CO(2) + beta-alanine zwitterion + NH4(+)  (intracellular)

11. (R)-Pantoate:beta-alanine ligase (AMP-forming) (MNXR4088_i), EC 6.3.2.1
   H(+) + diphosphate(3-) + AMP + (R)-pantothenate ⇌ beta-alanine zwitterion + ATP + (R)-pantoate  (intracellular)
   Genes: BruAb1_0355 or MetaCyc_GJC2_361_MONOMER

12. Pantothenate amidohydrolase (MNXR6078_i), EC 3.5.1.22
   H2O + (R)-pantothenate ⇌ beta-alanine zwitterion + (R)-pantoate  (intracellular)
   Genes: BruAb1_0355

13. N-[(R)-4'-Phosphopantothenoyl]-L-cysteine carboxy-lyase (MNXR4382_i), EC 4.1.1.36
   H(+) + N-[(R)-4-phosphonatopantothenoyl]-L-cysteinate ⇌ CO(2) + D-pantetheine 4'-phosphate  (intracellular)
   Genes: BruAb2_1004 or MetaCyc_GJC2_3224_MONOMER

14. ATP:pantothenate 4'-phosphotransferase (MNXR5843_i), EC 2.7.1.33, 2.7.1.34
   H(+) + D-pantetheine 4'-phosphate + ADP ⇌ pantetheine + ATP  (intracellular)
   Genes: BruAb1_2062

15. ATP:pantetheine-4'-phosphate adenylyltransferase (MNXR4514_i), EC 2.7.7.3
   H(+) + ATP + D-pantetheine 4'-phosphate ⇌ diphosphate(3-) + 3'-dephospho-CoA(2-)  (intracellular)
   Genes: BruAb1_1101 or MetaCyc_GJC2_1123_MONOMER

16. ATP:dephospho-CoA 3'-phosphotransferase (MNXR1772_i), EC 2.7.1.24
   H(+) + CoA + ADP ⇌ ATP + 3'-dephospho-CoA(2-)  (intracellular)
   Genes: BruAb1_2045 or MetaCyc_GJC2_2095_MONOMER

17. Dephospho-CoA nucleotidohydrolase (MNXR1773_i), EC 3.6.1.9
   H2O + 3'-dephospho-CoA(2-) ⇌ 2 H(+) + AMP + D-pantetheine 4'-phosphate  (intracellular)
   Genes: BruAb1_1101

18. [Acyl-carrier-protein] 4'-pantetheine-phosphohydrolase (MNXR35616_i), EC 3.1.4.14
   H2O + holo-[acyl-carrier protein] ⇌ apo-[acyl-carrier protein] + D-pantetheine 4'-phosphate  (intracellular)

19. CoA:apo-[acyl-carrier-protein] pantetheinephosphotransferase (MNXR35618_i), EC 2.7.8.-, 2.7.8.7
   CoA + apo-[acyl-carrier protein] ⇌ adenosine 3',5'-bisphosphate + holo-[acyl-carrier protein]  (intracellular)
   Genes: BruAb1_0676 or MetaCyc_GJC2_683_MONOMER

20. (R)-4'-Phosphopantothenate:L-cysteine ligase (MNXR4401_i), EC 6.3.2.5
   H(+) + diphosphate(3-) + AMP + N-[(R)-4-phosphonatopantothenoyl]-L-cysteinate ⇌ ATP + (R)-4'-phosphopantothenate + L-cysteine zwitterion  (intracellular)
   Genes: BruAb2_1004

21. (R)-4'-Phosphopantothenate:L-cysteine ligase (MNXR4400_i), EC 6.3.2.5
   (R)-4'-phosphopantothenate + L-cysteine zwitterion + CTP(3-) ⇌ H(+) + diphosphate(3-) + CMP + N-[(R)-4-phosphonatopantothenoyl]-L-cysteinate  (intracellular)
   Genes: BruAb2_1004 or MetaCyc_GJC2_3224_MONOMER

22. ATP:pantothenate 4'-phosphotransferase (MNXR15661_i), EC 2.7.1.33
   H(+) + N-[(R)-4-phosphonatopantothenoyl]-L-cysteinate + ADP ⇌ ATP + N-[(R)-pantothenoyl]-L-cysteinate  (intracellular)
   Genes: BruAb1_2062

23. ATP:pantothenate 4'-phosphotransferase (MNXR4362_i), EC 2.7.1.33
   H(+) + (R)-4'-phosphopantothenate + ADP ⇌ ATP + (R)-pantothenate  (intracellular)
   Genes: BruAb1_2062 or MetaCyc_GJC2_2112_MONOMER

Genes: BruAb2_0559, BruAb1_0096, BruAb2_0293, MetaCyc_GJC2_2502_MONOMER, MetaCyc_GJC2_97_MONOMER, BruAb1_1384, BruAb1_1385, BruAb2_0288, MetaCyc_GJC2_1415_MONOMER, MetaCyc_GJC2_2497_MONOMER, MetaCyc_GJC2_1414_MONOMER, BruAb1_0355, MetaCyc_GJC2_361_MONOMER, BruAb1_2045, MetaCyc_GJC2_2095_MONOMER, BruAb1_0676, MetaCyc_GJC2_683_MONOMER, BruAb1_2062, BruAb2_1004, MetaCyc_GJC2_3224_MONOMER, MetaCyc_GJC2_2112_MONOMER, BruAb1_0356, MetaCyc_GJC2_362_MONOMER, BruAb1_1376, MetaCyc_GJC2_1405_MONOMER, BruAb1_1101, MetaCyc_GJC2_1123_MONOMER, MetaCyc_GJC2_314_MONOMER, MetaCyc_GJC2_2760_MONOMER